One subsystem of AGORA 1.03 Bacteroides oleiciplenus YIT 12058, a genome-scale metabolic model of Bacteroides oleiciplenus YIT 12058: 30 reactions and 14 genes.

reaction | equation | compartment | EC | gene rule | PMID
3-deoxy-D-manno-octulosonic-acid 8-phosphate synthease, reversible | D-Arabinose 5-phosphate + H2O + Phosphoenolpyruvate <=> 3-Deoxy-D-manno-octulosonate 8-phosphate + phosphate | cytosol | - | g.27474.CDS.1114 | -
3-deoxy-manno-octulosonate-8-phosphatase | H2O + 3-Deoxy-D-manno-octulosonate 8-phosphate => 3-Deoxy-D-manno-2-octulosonate + phosphate | cytosol | 3.1.3.45 | g.27474.CDS.4004 or g.27474.CDS.2711 | -
3-deoxy-manno-octulosonate cytidylyltransferase | CTP + 3-Deoxy-D-manno-2-octulosonate => CMP-3-deoxy-D-manno-octulosonate + Diphosphate | cytosol | 2.7.7.38 | g.27474.CDS.175 or g.27474.CDS.4385 | -
3-deoxy-D-manno-octulosonic acid transferase | CMP-3-deoxy-D-manno-octulosonate + KDO-lipid IV(A) <=> CMP + H+ + KDO(2)-lipid IV(A) | cytosol | - | g.27474.CDS.5582 | -
Endotoxin Synthesis (lauroyl transferase) | Dodecanoyl-ACP (n-C12:0ACP) + KDO(2)-lipid IV(A) => acyl carrier protein + KDO(2)-lipid IV(A) with laurate | cytosol | 2.3.1.241 | g.27474.CDS.4713 or g.27474.CDS.3389 | -
Endotoxin Synthesis (myristoyl transferase) | KDO(2)-lipid IV(A) with laurate + Myristoyl-ACP (n-C14:0ACP) => acyl carrier protein + KDO(2)-lipid (A) | cytosol | 2.3.1.243 | unknown gene | -
heptosyltransferase I (LPS core synthesis) | ADP-L-glycero-D-manno-heptose + KDO(2)-lipid (A) => ADP + H+ + heptosyl-kdo2-lipidA | cytosol | 2.4 | unknown gene | -
heptosyltransferase II (LPS core synthesis) | ADP-L-glycero-D-manno-heptose + heptosyl-kdo2-lipidA => ADP + H+ + heptosyl-heptosyl-kdo2-lipidA | cytosol | 2 | unknown gene | -
LPS heptose kinase I (LPS core synthesis) | ATP + heptosyl-heptosyl-kdo2-lipidA => ADP + H+ + phospho-heptosyl-heptosyl-kdo2-lipidA | cytosol | - | unknown gene | -
heptosyltransferase III (LPS core synthesis) | ADP-L-glycero-D-manno-heptose + phospho-heptosyl-heptosyl-kdo2-lipidA => ADP + H+ + heptosyl-phospho-heptosyl-heptosyl-kdo2-lipidA | cytosol | - | unknown gene | -
LPS heptose kinase II (LPS core synthesis) | ATP + heptosyl-phospho-heptosyl-heptosyl-kdo2-lipidA => ADP + H+ + phospho-heptosyl-phospho-heptosyl-heptosyl-kdo2-lipidA | cytosol | - | unknown gene | -
3-deoxy-D-manno-octulosonic acid transferase III (LPS core biosynthesis) | CMP-3-deoxy-D-manno-octulosonate + phospho-heptosyl-phospho-heptosyl-heptosyl-kdo2-lipidA => CMP + H+ + kdo-phospho-heptosyl-phospho-heptosyl-heptosyl-kdo2-lipidA | cytosol | - | unknown gene | -
rhamnosyltransferase I (LPS core biosynthesis) | dTDP-L-rhamnose + kdo-phospho-heptosyl-phospho-heptosyl-heptosyl-kdo2-lipidA => dTDP + H+ + inner core oligosaccharide lipid A (E coli) | cytosol | - | unknown gene | -
glucosyltransferase I (LPS core synthesis) | inner core oligosaccharide lipid A (E coli) + UDPglucose => glucosyl-inner core oligosaccharide lipid A + H+ + UDP | cytosol | - | unknown gene | -
galactosyltransferase I (LPS core synthesis) | glucosyl-inner core oligosaccharide lipid A + UDPglucose => galactosyl-glucosyl-inner core oligosaccharide lipid A + H+ + UDP | cytosol | - | unknown gene | -
glucosyltransferase II (LPS core synthesis) | galactosyl-glucosyl-inner core oligosaccharide lipid A + UDPglucose => glucosyl-galactosyl-glucosyl-inner core oligosaccharide lipid A + H+ + UDP | cytosol | - | unknown gene | -
glucosyltransferase III (LPS core synthesis) | glucosyl-galactosyl-glucosyl-inner core oligosaccharide lipid A + UDPglucose => glucosyl-glucosyl-galactosyl-glucosyl-inner core oligosaccharide lipid A + H+ + UDP | cytosol | - | unknown gene | -
heptosyltransferase IV (LPS core synthesis) | ADP-L-glycero-D-manno-heptose + glucosyl-glucosyl-galactosyl-glucosyl-inner core oligosaccharide lipid A => ADP + core oligosaccharide lipid A + H+ | cytosol | 2.4.1.56 | unknown gene | -
3-deoxy-D-manno-octulosonic acid transferase | CMP-3-deoxy-D-manno-octulosonate + 2,3,23-Tetrakis(beta-hydroxymyristoyl)-D-glucosaminyl-1,6-beta-D-glucosamine 1,4-bisphosphate => CMP + H+ + KDO-lipid IV(A) | cytosol | 2.4.99.12 | g.27474.CDS.5582 | -
sedoheptulose 7-phosphate isomerase (reversible) | Sedoheptulose 7-phosphate <=> D-Glycero-D-manno-heptose 7-phosphate | cytosol | - | unknown gene | -
D-glycero-D-manno-heptose 7-phosphate kinase | ATP + D-Glycero-D-manno-heptose 7-phosphate => ADP + D-Glycero-D-manno-heptose 1,7-bisphosphate + H+ | cytosol | - | unknown gene | -
D-glycero-D-manno-heptose 1,7-bisphosphate phosphatase | D-Glycero-D-manno-heptose 1,7-bisphosphate + H2O => D-Glycero-D-manno-heptose 1-phosphate + phosphate | cytosol | - | unknown gene | -
D-glycero-D-manno-hepose 1-phosphate adenyltransferase | ATP + D-Glycero-D-manno-heptose 1-phosphate + H+ => ADP-D-glycero-D-manno-heptose + Diphosphate | cytosol | 2.7.7.70 | unknown gene | -
ADP-D-glycero-D-manno-heptose epimerase | ADP-D-glycero-D-manno-heptose => ADP-L-glycero-D-manno-heptose | cytosol | 5.1.3.20 | unknown gene | -
dTDP-4-dehydrorhamnose reductase, reversible | dTDP-4-dehydro-6-deoxy-L-mannose(2-) + H+ + NADPH <=> dTDP-L-rhamnose + NADP+ | cytosol | - | (g.27474.CDS.5482 or g.27474.CDS.632) or (g.27474.CDS.5482 or g.27474.CDS.632) | -
UDP-3-O-acetylglucosamine deacetylase | H2O + UDP-3-O-(3-hydroxytetradecanoyl)-N-acetylglucosamine => acetate + UDP-3-O-(3-hydroxytetradecanoyl)-D-glucosamine | cytosol | 3.5.1.108 | unknown gene | -
UDP-3-O-(3-hydroxymyristoyl)glucosamine acyltransferase | (R)-3-Hydroxytetradecanoyl-[acyl-carrier protein] + UDP-3-O-(3-hydroxytetradecanoyl)-D-glucosamine => acyl carrier protein + H+ + UDP-2,3-bis(3-hydroxytetradecanoyl)glucosamine | cytosol | 2.3.1.191 | g.27474.CDS.4431 | -
Lipid A disaccaride synthase | 2,3-Bis(3-hydroxytetradecanoyl)-beta-D-glucosaminyl 1-phosphate + UDP-2,3-bis(3-hydroxytetradecanoyl)glucosamine => H+ + Lipid A Disaccharide + UDP | cytosol | 2.4.1.182 | g.27474.CDS.4020 | -
Tetraacyldisaccharide 4kinase | ATP + Lipid A Disaccharide => ADP + H+ + 2,3,23-Tetrakis(beta-hydroxymyristoyl)-D-glucosaminyl-1,6-beta-D-glucosamine 1,4-bisphosphate | cytosol | 2.7.1.130 | g.27474.CDS.3447 | -
UDP-sugar hydrolase | H2O + UDP-2,3-bis(3-hydroxytetradecanoyl)glucosamine => 2 H+ + 2,3-Bis(3-hydroxytetradecanoyl)-beta-D-glucosaminyl 1-phosphate + UMP | cytosol | 3.6.1.54 | g.27474.CDS.2772 | -

Genes: g.27474.CDS.5582, g.27474.CDS.4713, g.27474.CDS.3389, g.27474.CDS.175, g.27474.CDS.4385, g.27474.CDS.4004, g.27474.CDS.2711, g.27474.CDS.1114, g.27474.CDS.4020, g.27474.CDS.5482, g.27474.CDS.632, g.27474.CDS.3447, g.27474.CDS.4431, g.27474.CDS.2772

Subsystem: Lipopolysaccharide biosynthesis